Metabolic pathways - Geospiza fortis (medium ground-finch) (part 5 of 12)
KEGG pathway gfr01100
Organism: Geospiza fortis (medium ground-finch) (Eukaryotes > Animals > Birds > Passeriformes)
Genes are placed on KEGG's reference pathway by orthology. The organism may not use every step.

## N-glycan precursor biosynthesis (module M00055, partly present)
Step 14: (Glc)1 (GlcNAc)2 (Man)9 (PP-Dol)1 <=> (Glc)2 (GlcNAc)2 (Man)9 (PP-Dol)1. Dolichyl D-glucosyl phosphate + G10598 <=> Dolichyl phosphate + G10599 (R06263, EC 2.4.1.265). Catalysed by alpha-1,3-glucosyltransferase: ALG8 (102036920).
Step 15: (Glc)2 (GlcNAc)2 (Man)9 (PP-Dol)1 <=> (Glc)3 (GlcNAc)2 (Man)9 (PP-Dol)1. Dolichyl D-glucosyl phosphate + G10599 <=> Dolichyl phosphate + G00008 (R06264, EC 2.4.1.256). Catalysed by alpha-1,2-glucosyltransferase: ALG10B (102034176).

## De novo purine biosynthesis, PRPP + glutamine => IMP (module M00048, partly present)
Step 1: 5-Phospho-alpha-D-ribose 1-diphosphate + L-Glutamine <=> 5-Phosphoribosylamine. 5-Phosphoribosylamine + Diphosphate + L-Glutamate <=> L-Glutamine + 5-Phospho-alpha-D-ribose 1-diphosphate + H2O (R01072, EC 2.4.2.14). Catalysed by amidophosphoribosyltransferase: PPAT (102043213).
Step 2: 5-Phosphoribosylamine <=> 5'-Phosphoribosylglycinamide. ATP + 5-Phosphoribosylamine + Glycine <=> ADP + Orthophosphate + 5'-Phosphoribosylglycinamide (R04144, EC 6.3.4.13). Catalysed by phosphoribosylamine--glycine ligase / phosphoribosylglycinamide formyltransferase / phosphoribosylformylglycinamidine cyclo-ligase: GART (102045486), 102045650.
Step 3: 5'-Phosphoribosylglycinamide <=> 5'-Phosphoribosyl-N-formylglycinamide. 10-Formyltetrahydrofolate + 5'-Phosphoribosylglycinamide <=> Tetrahydrofolate + 5'-Phosphoribosyl-N-formylglycinamide (R04325, EC 2.1.2.2). Catalysed by phosphoribosylamine--glycine ligase / phosphoribosylglycinamide formyltransferase / phosphoribosylformylglycinamidine cyclo-ligase: GART, 102045650.
Step 4: 5'-Phosphoribosyl-N-formylglycinamide <=> 2-(Formamido)-N1-(5'-phosphoribosyl)acetamidine. Reaction R04463. No gene is listed for this step.
Step 5: 2-(Formamido)-N1-(5'-phosphoribosyl)acetamidine <=> Aminoimidazole ribotide. ATP + 2-(Formamido)-N1-(5'-phosphoribosyl)acetamidine <=> ADP + Orthophosphate + Aminoimidazole ribotide (R04208, EC 6.3.3.1). Catalysed by phosphoribosylamine--glycine ligase / phosphoribosylglycinamide formyltransferase / phosphoribosylformylglycinamidine cyclo-ligase: GART, 102045650.
Step 6: Aminoimidazole ribotide <=> 5-Carboxyamino-1-(5-phospho-D-ribosyl)imidazole. Reaction R07404. No gene is listed for this step.
Step 7: 5-Carboxyamino-1-(5-phospho-D-ribosyl)imidazole <=> 1-(5-Phospho-D-ribosyl)-5-amino-4-imidazolecarboxylate. Reaction R07405. No gene is listed for this step.
  Alternative to steps 6-7: Aminoimidazole ribotide <=> 1-(5-Phospho-D-ribosyl)-5-amino-4-imidazolecarboxylate. 1-(5-Phospho-D-ribosyl)-5-amino-4-imidazolecarboxylate <=> Aminoimidazole ribotide + CO2 (R04209, EC 4.1.1.21). Catalysed by phosphoribosylaminoimidazole carboxylase / phosphoribosylaminoimidazole-succinocarboxamide synthase: 102043382, PAICS (102043552).
Step 8: 1-(5-Phospho-D-ribosyl)-5-amino-4-imidazolecarboxylate <=> 1-(5'-Phosphoribosyl)-5-amino-4-(N-succinocarboxamide)-imidazole. ATP + 1-(5-Phospho-D-ribosyl)-5-amino-4-imidazolecarboxylate + L-Aspartate <=> ADP + Orthophosphate + 1-(5'-Phosphoribosyl)-5-amino-4-(N-succinocarboxamide)-imidazole (R04591, EC 6.3.2.6). Catalysed by phosphoribosylaminoimidazole carboxylase / phosphoribosylaminoimidazole-succinocarboxamide synthase: 102043382, PAICS.
Step 9: 1-(5'-Phosphoribosyl)-5-amino-4-(N-succinocarboxamide)-imidazole <=> 1-(5'-Phosphoribosyl)-5-amino-4-imidazolecarboxamide. 1-(5'-Phosphoribosyl)-5-amino-4-(N-succinocarboxamide)-imidazole <=> Fumarate + 1-(5'-Phosphoribosyl)-5-amino-4-imidazolecarboxamide (R04559, EC 4.3.2.2). Catalysed by adenylosuccinate lyase: ADSL.
Step 10: 1-(5'-Phosphoribosyl)-5-amino-4-imidazolecarboxamide <=> 1-(5'-Phosphoribosyl)-5-formamido-4-imidazolecarboxamide. 10-Formyltetrahydrofolate + 1-(5'-Phosphoribosyl)-5-amino-4-imidazolecarboxamide <=> Tetrahydrofolate + 1-(5'-Phosphoribosyl)-5-formamido-4-imidazolecarboxamide (R04560, EC 2.1.2.3). Catalysed by phosphoribosylaminoimidazolecarboxamide formyltransferase / IMP cyclohydrolase: ATIC (102039672).
Step 11: 1-(5'-Phosphoribosyl)-5-formamido-4-imidazolecarboxamide <=> IMP. IMP + H2O <=> 1-(5'-Phosphoribosyl)-5-formamido-4-imidazolecarboxamide (R01127, EC 3.5.4.10). Catalysed by phosphoribosylaminoimidazolecarboxamide formyltransferase / IMP cyclohydrolase: ATIC.

## Lysine degradation, lysine => saccharopine => acetoacetyl-CoA (module M00032, partly present)
Step 1: L-Lysine <=> N6-(L-1,3-Dicarboxypropyl)-L-lysine. N6-(L-1,3-Dicarboxypropyl)-L-lysine + NADP+ + H2O <=> L-Lysine + 2-Oxoglutarate + NADPH + H+ (R00716, EC 1.5.1.8). Catalysed by alpha-aminoadipic semialdehyde synthase: AASS (102036981).
Step 2: N6-(L-1,3-Dicarboxypropyl)-L-lysine <=> L-2-Aminoadipate 6-semialdehyde. N6-(L-1,3-Dicarboxypropyl)-L-lysine + NAD+ + H2O <=> L-Glutamate + L-2-Aminoadipate 6-semialdehyde + NADH + H+ (R02313, EC 1.5.1.9). Catalysed by alpha-aminoadipic semialdehyde synthase: AASS.
Step 3: L-2-Aminoadipate 6-semialdehyde <=> L-2-Aminoadipate. L-2-Aminoadipate 6-semialdehyde + NAD+ + H2O <=> L-2-Aminoadipate + NADH + H+ (R03102, EC 1.2.1.31). Catalysed by aldehyde dehydrogenase family 7 member A1: ALDH7A1. Alternatively: L-2-Aminoadipate 6-semialdehyde + NADP+ + H2O <=> L-2-Aminoadipate + NADPH + H+ (R03103, EC 1.2.1.31). Catalysed by aldehyde dehydrogenase family 7 member A1: ALDH7A1.
Step 4: L-2-Aminoadipate <=> 2-Oxoadipate. L-2-Aminoadipate + 2-Oxoglutarate <=> 2-Oxoadipate + L-Glutamate (R01939, EC 2.6.1.39). Catalysed by kynurenine/2-aminoadipate aminotransferase: AADAT (102038773).
Step 5: 2-Oxoadipate + Enzyme N6-(lipoyl)lysine => [Dihydrolipoyllysine-residue succinyltransferase] S-glutaryldihydrolipoyllysine. 2-Oxoadipate + Enzyme N6-(lipoyl)lysine <=> [Dihydrolipoyllysine-residue succinyltransferase] S-glutaryldihydrolipoyllysine + CO2 (R01940, EC 1.2.4.-). Catalysed by 2-oxoadipate dehydrogenase E1 component: DHTKD1 (102045028). Alternatively: 2-Oxoadipate + Thiamin diphosphate <=> 4-Carboxy-1-hydroxybutyryl-ThPP + CO2 (R13166, EC 1.2.4.-). Catalysed by 2-oxoadipate dehydrogenase E1 component: DHTKD1. Then: 4-Carboxy-1-hydroxybutyryl-ThPP + Enzyme N6-(lipoyl)lysine <=> [Dihydrolipoyllysine-residue succinyltransferase] S-glutaryldihydrolipoyllysine + Thiamin diphosphate (R13167, EC 1.2.4.-). Catalysed by 2-oxoadipate dehydrogenase E1 component: DHTKD1.
Step 6: [Dihydrolipoyllysine-residue succinyltransferase] S-glutaryldihydrolipoyllysine => Glutaryl-CoA. Glutaryl-CoA + Enzyme N6-(dihydrolipoyl)lysine <=> CoA + [Dihydrolipoyllysine-residue succinyltransferase] S-glutaryldihydrolipoyllysine (R02571, EC 2.3.1.61). Catalysed by 2-oxoglutarate dehydrogenase E2 component (dihydrolipoamide succinyltransferase): DLST.
  Alternative to steps 5-6: 2-Oxoadipate <=> Glutaryl-CoA. 2-Oxoadipate + CoA + NAD+ <=> Glutaryl-CoA + CO2 + NADH + H+ (R01933, EC 1.2.1.-). Catalysed by dihydrolipoyl dehydrogenase: DLD; 2-oxoglutarate dehydrogenase E2 component (dihydrolipoamide succinyltransferase): DLST; 2-oxoadipate dehydrogenase E1 component: DHTKD1.
Step 7: New starting compound: Enzyme N6-(dihydrolipoyl)lysine <=> Enzyme N6-(lipoyl)lysine. Reaction R07618 (DLD), as in step 6 of module M00009.
Step 8: From the product of step 6: Glutaryl-CoA <=> Crotonoyl-CoA. Reaction R02488. No gene is listed for this step.
Step 9: Crotonoyl-CoA <=> (S)-3-Hydroxybutanoyl-CoA. Reaction R03026 (ECHS1, EHHADH, HADHA), as in step 26 of module M00087.
Step 10: (S)-3-Hydroxybutanoyl-CoA <=> Acetoacetyl-CoA. Reaction R01975 (HADH, EHHADH), as in step 27 of module M00087.

## Leucine degradation, leucine => acetoacetate + acetyl-CoA (module M00036, partly present)
Step 1: L-Leucine <=> 4-Methyl-2-oxopentanoate. L-Leucine + 2-Oxoglutarate <=> 4-Methyl-2-oxopentanoate + L-Glutamate (R01090, EC 2.6.1.42). Catalysed by branched-chain amino acid aminotransferase: BCAT1 (102036323).
Step 2: 4-Methyl-2-oxopentanoate + Enzyme N6-(lipoyl)lysine => [Dihydrolipoyllysine-residue (2-methylpropanoyl)transferase] S-(3-methylbutanoyl)dihydrolipoyllysine. 4-Methyl-2-oxopentanoate + Thiamin diphosphate <=> 3-Methyl-1-hydroxybutyl-ThPP + CO2 (R07601, EC 1.2.4.4). Catalysed by 2-oxoisovalerate dehydrogenase E1 component subunit beta: BCKDHB (102035852). Then: 3-Methyl-1-hydroxybutyl-ThPP + Enzyme N6-(lipoyl)lysine <=> [Dihydrolipoyllysine-residue (2-methylpropanoyl)transferase] S-(3-methylbutanoyl)dihydrolipoyllysine + Thiamin diphosphate (R07602, EC 1.2.4.4). Catalysed by 2-oxoisovalerate dehydrogenase E1 component subunit beta: BCKDHB.
Step 3: [Dihydrolipoyllysine-residue (2-methylpropanoyl)transferase] S-(3-methylbutanoyl)dihydrolipoyllysine <=> 3-Methylbutanoyl-CoA + Enzyme N6-(dihydrolipoyl)lysine. 3-Methylbutanoyl-CoA + Enzyme N6-(dihydrolipoyl)lysine <=> CoA + [Dihydrolipoyllysine-residue (2-methylpropanoyl)transferase] S-(3-methylbutanoyl)dihydrolipoyllysine (R04097, EC 2.3.1.168). Catalysed by 2-oxoisovalerate dehydrogenase E2 component (dihydrolipoyl transacylase): DBT (102042296).
Step 4: Enzyme N6-(dihydrolipoyl)lysine <=> Enzyme N6-(lipoyl)lysine. Reaction R07618 (DLD), as in step 6 of module M00009.
Step 5: From the product of step 3: 3-Methylbutanoyl-CoA <=> 3-Methylcrotonyl-CoA. 3-Methylbutanoyl-CoA + FAD <=> 3-Methylcrotonyl-CoA + FADH2 (R04095, EC 1.3.8.4, 1.3.8.7). Catalysed by acyl-CoA dehydrogenase: ACADM; isovaleryl-CoA dehydrogenase: IVD (102044529).
Step 6: 3-Methylcrotonyl-CoA <=> 3-Methylglutaconyl-CoA. ATP + 3-Methylcrotonyl-CoA + HCO3- <=> ADP + Orthophosphate + 3-Methylglutaconyl-CoA (R04138, EC 6.4.1.4). Catalysed by 3-methylcrotonyl-CoA carboxylase alpha subunit: MCCC1 (102041786); 3-methylcrotonyl-CoA carboxylase beta subunit: MCCC2 (102043970), 102044598.
Step 7: 3-Methylglutaconyl-CoA <=> (S)-3-Hydroxy-3-methylglutaryl-CoA. (S)-3-Hydroxy-3-methylglutaryl-CoA <=> 3-Methylglutaconyl-CoA + H2O (R02085, EC 4.2.1.18). Catalysed by methylglutaconyl-CoA hydratase: AUH (102044906).
Step 8: (S)-3-Hydroxy-3-methylglutaryl-CoA <=> Acetoacetate. (S)-3-Hydroxy-3-methylglutaryl-CoA <=> Acetyl-CoA + Acetoacetate (R01360, EC 4.1.3.4). Catalysed by hydroxymethylglutaryl-CoA lyase: HMGCL (102037398), HMGCLL1 (102038184).

## O-glycan biosynthesis, mannose type (core M3) (module M00872, partly present)
Step 1: Dolichyl phosphate D-mannose + [Protein]-L-serine <=> (Man)1 (Ser/Thr)1. Dolichyl phosphate D-mannose + [Protein]-L-serine <=> Dolichyl phosphate + G13027 (R07620, EC 2.4.1.109). Catalysed by dolichyl-phosphate-mannose-protein mannosyltransferase: POMT2 (102036515), POMT1 (102041735).
Step 2: (Man)1 (Ser/Thr)1 <=> (GlcNAc)1 (Man)1 (Ser/Thr)1. UDP-N-acetyl-D-glucosamine + G13027 <=> UDP + G13087 (R11407, EC 2.4.1.312). Catalysed by protein O-mannose beta-1,4-N-acetylglucosaminyltransferase: POMGNT2 (102034462).
Step 3: (GlcNAc)1 (Man)1 (Ser/Thr)1 <=> O-mannose core M3. G13087 + UDP-N-acetyl-D-galactosamine <=> O-mannose core M3 + UDP (R12292, EC 2.4.1.313). Catalysed by beta-1,3-N-acetylgalactosaminyltransferase 2: B3GALNT2 (102040498).
Step 4: O-mannose core M3 <=> Phospho-core M3. O-mannose core M3 + ATP <=> Phospho-core M3 + ADP (R12293, EC 2.7.1.183). Catalysed by glycoprotein-mannosyl O6-kinase: POMK (102033758).
Step 5: New starting compound: CTP + D-Ribitol 5-phosphate <=> CDP-ribitol. CTP + D-Ribitol 5-phosphate <=> Diphosphate + CDP-ribitol (R02921, EC 2.7.7.40). Catalysed by D-ribitol-5-phosphate cytidylyltransferase: CRPPA (102043726).
Step 6: CDP-ribitol + Phospho-core M3 <=> (GalNAc)1 (GlcNAc)1 (Man)1 (Rib-ol)1 (P)2 (Ser/Thr)1. Phospho-core M3 + CDP-ribitol <=> G13093 + CMP (R12294, EC 2.7.8.-). Catalysed by fukutin: FKTN (102043035).
Step 7: (GalNAc)1 (GlcNAc)1 (Man)1 (Rib-ol)1 (P)2 (Ser/Thr)1 <=> (GalNAc)1 (GlcNAc)1 (Man)1 (Rib-ol)2 (P)3 (Ser/Thr)1. Reaction R12295. No gene is listed for this step.
Step 8: (GalNAc)1 (GlcNAc)1 (Man)1 (Rib-ol)2 (P)3 (Ser/Thr)1 <=> (GalNAc)1 (GlcNAc)1 (Man)1 (Rib-ol)2 (Xyl)1 (P)3 (Ser/Thr)1. UDP-D-xylose + G13094 <=> UDP + G13095 (R12244, EC 2.4.2.61). Catalysed by alpha-dystroglycan beta1,4-xylosyltransferase: RXYLT1 (102039233).
Step 9: (GalNAc)1 (GlcNAc)1 (Man)1 (Rib-ol)2 (Xyl)1 (P)3 (Ser/Thr)1 <=> (GalNAc)1 (GlcA)1 (GlcNAc)1 (Man)1 (Rib-ol)2 (Xyl)1 (P)3 (Ser/Thr)1. Reaction R12296. No gene is listed for this step.
Step 10: (GalNAc)1 (GlcA)1 (GlcNAc)1 (Man)1 (Rib-ol)2 (Xyl)1 (P)3 (Ser/Thr)1 <=> (GalNAc)1 (GlcA)1 (GlcNAc)1 (Man)1 (Rib-ol)2 (Xyl)2 (P)3 (Ser/Thr)1. G13096 + UDP-D-xylose <=> G13097 + UDP (R12297, EC 2.4.2.-). Catalysed by glycosyltransferase-like protein LARGE: LARGE2 (102032262), LARGE1 (102042730).
Step 11: (GalNAc)1 (GlcA)1 (GlcNAc)1 (Man)1 (Rib-ol)2 (Xyl)2 (P)3 (Ser/Thr)1 <=> (GalNAc)1 (GlcA)2 (GlcNAc)1 (Man)1 (Rib-ol)2 (Xyl)2 (P)3 (Ser/Thr)1. G13097 + UDP-D-glucuronate <=> G13098 + UDP (R12298, EC 2.4.1.-). Catalysed by glycosyltransferase-like protein LARGE: LARGE2, LARGE1.

## Tetrahydrofolate biosynthesis, GTP => THF (module M00126, partly present)
Step 1: GTP <=> Formamidopyrimidine nucleoside triphosphate. Reaction R00428 (GCH1), as in step 1 of module M00842.
Step 2: Formamidopyrimidine nucleoside triphosphate <=> 2,5-Diaminopyrimidine nucleoside triphosphate. Reaction R05046 (GCH1), as in step 2 of module M00842.
Step 3: 2,5-Diaminopyrimidine nucleoside triphosphate <=> 2,5-Diamino-6-(5'-triphosphoryl-3',4'-trihydroxy-2'-oxopentyl)-amino-4-oxopyrimidine. Reaction R05048 (GCH1), as in step 3 of module M00842.
Step 4: 2,5-Diamino-6-(5'-triphosphoryl-3',4'-trihydroxy-2'-oxopentyl)-amino-4-oxopyrimidine <=> 7,8-Dihydroneopterin 3'-triphosphate. Reaction R04639 (GCH1), as in step 4 of module M00842.
Step 5: 7,8-Dihydroneopterin 3'-triphosphate <=> Dihydroneopterin phosphate. Reaction R04638. No gene is listed for this step.
Step 6: Dihydroneopterin phosphate <=> 7,8-Dihydroneopterin. Reaction R04621. No gene is listed for this step.
  Alternative to steps 5-6: 7,8-Dihydroneopterin 3'-triphosphate <=> 7,8-Dihydroneopterin. 7,8-Dihydroneopterin 3'-triphosphate + 3 H2O <=> 7,8-Dihydroneopterin + 3 Orthophosphate (R04620, EC 3.1.3.1). Catalysed by alkaline phosphatase: ALPL (102034305), 102037706, ALPI (102037873).
Step 7: 7,8-Dihydroneopterin <=> 6-(Hydroxymethyl)-7,8-dihydropterin. Reaction R03504. No gene is listed for this step.
Step 8: 6-(Hydroxymethyl)-7,8-dihydropterin <=> 6-Hydroxymethyl-7,8-dihydropterin diphosphate. Reaction R03503. No gene is listed for this step.
Step 9: From the product of step 7: 6-(Hydroxymethyl)-7,8-dihydropterin <=> Dihydropteroate. Reaction R03066. No gene is listed for this step.
Step 10: From the product of step 8: 6-Hydroxymethyl-7,8-dihydropterin diphosphate <=> Dihydropteroate. Reaction R03067. No gene is listed for this step.
Step 11: Dihydropteroate <=> Dihydrofolate. ATP + Dihydropteroate + L-Glutamate <=> ADP + Orthophosphate + Dihydrofolate (R02237, EC 6.3.2.17). Catalysed by folylpolyglutamate synthase: FPGS (102036133).
Step 12: Dihydrofolate <=> Tetrahydrofolate. Tetrahydrofolate + NAD+ <=> Dihydrofolate + NADH + H+ (R00936, EC 1.5.1.3). Catalysed by dihydrofolate reductase: DHFR (102035586). Alternatively: Tetrahydrofolate + NADP+ <=> Dihydrofolate + NADPH + H+ (R00939, EC 1.5.1.3). Catalysed by dihydrofolate reductase: DHFR.

## Methionine salvage pathway (module M00034, partly present)
Step 1: L-Methionine <=> S-Adenosyl-L-methionine. Reaction R00177 (MAT2B, 102035418, 102038370, 102038535, MAT1A), as in step 1 of module M00035.
Step 2: S-Adenosyl-L-methionine <=> S-Adenosylmethioninamine. S-Adenosyl-L-methionine + H+ <=> S-Adenosylmethioninamine + CO2 (R00178, EC 4.1.1.50). Catalysed by S-adenosylmethionine decarboxylase: AMD1 (102035668).
Step 3: S-Adenosylmethioninamine <=> 5'-Methylthioadenosine. S-Adenosylmethioninamine + Putrescine <=> 5'-Methylthioadenosine + Spermidine (R01920, EC 2.5.1.16). Catalysed by spermidine synthase: SRM (102040286).
Step 4: 5'-Methylthioadenosine <=> 5-Methylthio-D-ribose. Reaction R01401. No gene is listed for this step.
Step 5: 5-Methylthio-D-ribose <=> S-Methyl-5-thio-D-ribose 1-phosphate. Reaction R04143. No gene is listed for this step.
  Alternative to steps 4-5: 5'-Methylthioadenosine <=> S-Methyl-5-thio-D-ribose 1-phosphate. 5'-Methylthioadenosine + Orthophosphate <=> Adenine + S-Methyl-5-thio-D-ribose 1-phosphate (R01402, EC 2.4.2.28). Catalysed by 5'-methylthioadenosine phosphorylase: MTAP (102044140); purine-nucleoside/S-methyl-5'-thioadenosine phosphorylase / adenosine deaminase: LACC1.
Step 6: S-Methyl-5-thio-D-ribose 1-phosphate <=> S-Methyl-5-thio-D-ribulose 1-phosphate. Reaction R04420. No gene is listed for this step.
Step 7: S-Methyl-5-thio-D-ribulose 1-phosphate <=> 2,3-Diketo-5-methylthiopentyl-1-phosphate. S-Methyl-5-thio-D-ribulose 1-phosphate <=> 2,3-Diketo-5-methylthiopentyl-1-phosphate + H2O (R07392, EC 4.2.1.109). Catalysed by methylthioribulose-1-phosphate dehydratase: APIP (102040879).
Step 8: 2,3-Diketo-5-methylthiopentyl-1-phosphate <=> 2-Hydroxy-3-keto-5-methylthiopentenyl-1-phosphate. Reaction R07393. No gene is listed for this step.
Step 9: 2-Hydroxy-3-keto-5-methylthiopentenyl-1-phosphate <=> 1,2-Dihydroxy-5-(methylthio)pent-1-en-3-one. Reaction R07394. No gene is listed for this step.
  Alternative to steps 8-9: 2,3-Diketo-5-methylthiopentyl-1-phosphate <=> 1,2-Dihydroxy-5-(methylthio)pent-1-en-3-one. 2,3-Diketo-5-methylthiopentyl-1-phosphate + H2O <=> 1,2-Dihydroxy-5-(methylthio)pent-1-en-3-one + Orthophosphate (R07395, EC 3.1.3.77). Catalysed by enolase-phosphatase E1: ENOPH1 (102041605).
Step 10: 1,2-Dihydroxy-5-(methylthio)pent-1-en-3-one <=> 4-Methylthio-2-oxobutanoic acid. 1,2-Dihydroxy-5-(methylthio)pent-1-en-3-one + Oxygen <=> 4-Methylthio-2-oxobutanoic acid + Formate (R07364, EC 1.13.11.54). Catalysed by 1,2-dihydroxy-3-keto-5-methylthiopentene dioxygenase: ADI1 (102035237).
Step 11: 4-Methylthio-2-oxobutanoic acid <=> L-Methionine. 4-Methylthio-2-oxobutanoic acid + L-Glutamate <=> L-Methionine + 2-Oxoglutarate (R07396, EC 2.6.1.5). Catalysed by tyrosine aminotransferase: TAT.

## N-glycan biosynthesis, complex type (module M00075, partly present)
Step 1: (GlcNAc)3 (Man)5 (Asn)1 <=> (GlcNAc)3 (Man)3 (Asn)1. G00013 + 2 H2O <=> G00014 + 2 alpha-D-Mannose (R05984, EC 3.2.1.114). Catalysed by alpha-mannosidase II: MAN2A1 (102041186), MAN2A2 (102041635).
Step 2: (GlcNAc)3 (Man)3 (Asn)1 <=> (GlcNAc)4 (Man)3 (Asn)1. Reaction R05985. No gene is listed for this step.
Step 3: (GlcNAc)4 (Man)3 (Asn)1 <=> (GlcNAc)5 (Man)3 (Asn)1. UDP-N-acetyl-D-glucosamine + G00015 <=> UDP + G00019 (R05986, EC 2.4.1.144). Catalysed by beta-1,4-mannosyl-glycoprotein beta-1,4-N-acetylglucosaminyltransferase: MGAT3 (102036532).
Step 4: From the product of step 2: (GlcNAc)4 (Man)3 (Asn)1 <=> (GlcNAc)5 (Man)3 (Asn)1. UDP-N-acetyl-D-glucosamine + G00015 <=> UDP + G00020 (R05987, EC 2.4.1.145). Catalysed by alpha-1,3-mannosylglycoprotein beta-1,4-N-acetylglucosaminyltransferase A/B: MGAT4B (102039120), MGAT4D (102039150), MGAT4A (102042558).
Step 5: (GlcNAc)5 (Man)3 (Asn)1 <=> (GlcNAc)6 (Man)3 (Asn)1. UDP-N-acetyl-D-glucosamine + G00020 <=> UDP + G00021 (R05991, EC 2.4.1.155). Catalysed by alpha-1,3(6)-mannosylglycoprotein beta-1,6-N-acetyl-glucosaminyltransferase: MGAT5 (102042048); mannosyl alpha-1,6-glycoprotein beta-1,6-N-acetyl-glucosaminyltransferase, isozyme B: MGAT5B (102043857).
Step 6: (GlcNAc)6 (Man)3 (Asn)1 <=> (GlcNAc)7 (Man)3 (Asn)1. UDP-N-acetyl-D-glucosamine + G00021 <=> UDP + G00022 (R05992, EC 2.4.1.201). Catalysed by alpha-1,3-mannosylglycoprotein beta-1,4-N-acetylglucosaminyltransferase C: MGAT4C (102034112), 102043367.
Step 7: From the product of step 2: (GlcNAc)4 (Man)3 (Asn)1 <=> Core fucose. GDP-L-fucose + G00015 <=> GDP + Core fucose (R05988, EC 2.4.1.68). Catalysed by glycoprotein 6-alpha-L-fucosyltransferase: FUT8 (102038721).
Step 8: Core fucose <=> (Gal)2 (GlcNAc)4 (LFuc)1 (Man)3 (Asn)1. 2 UDP-D-galactose + Core fucose <=> 2 UDP + G00017 (R05989, EC 2.4.1.38). Catalysed by beta-1,4-galactosyltransferase 1: B4GALT1 (102041517); beta-1,4-galactosyltransferase 2: B4GALT2 (102036032); beta-1,4-galactosyltransferase 3: 102034619.
Step 9: (Gal)2 (GlcNAc)4 (LFuc)1 (Man)3 (Asn)1 <=> DS 3. 2 CMP-N-acetylneuraminate + G00017 <=> 2 CMP + DS 3 (R05990, EC 2.4.3.1). Catalysed by beta-galactoside alpha-2,6-sialyltransferase (sialyltransferase 1): ST6GAL1 (102042024).

## Heme biosynthesis, plants and bacteria, glutamate => heme (module M00121, partly present)
Step 1: L-Glutamate <=> L-Glutamyl-tRNA(Glu). tRNA(Glu) + L-Glutamate + ATP <=> L-Glutamyl-tRNA(Glu) + Diphosphate + AMP (R05578, EC 6.1.1.17). Catalysed by glutamyl-tRNA synthetase: EARS2 (102043252); bifunctional glutamyl/prolyl-tRNA synthetase: EPRS1 (102031926).
Step 2: L-Glutamyl-tRNA(Glu) <=> (S)-4-Amino-5-oxopentanoate. Reaction R04109. No gene is listed for this step.
Step 3: (S)-4-Amino-5-oxopentanoate <=> 5-Aminolevulinate. Reaction R02272. No gene is listed for this step.
Step 4: 5-Aminolevulinate <=> Porphobilinogen. 2 5-Aminolevulinate <=> Porphobilinogen + 2 H2O (R00036, EC 4.2.1.24). Catalysed by porphobilinogen synthase: ALAD (102041291).
Step 5: Porphobilinogen <=> Hydroxymethylbilane. 4 Porphobilinogen + H2O <=> Hydroxymethylbilane + 4 Ammonia (R00084, EC 2.5.1.61). Catalysed by hydroxymethylbilane synthase: HMBS (102045258).
Step 6: Hydroxymethylbilane <=> Uroporphyrinogen III. Hydroxymethylbilane <=> Uroporphyrinogen III + H2O (R03165, EC 4.2.1.75). Catalysed by uroporphyrinogen-III synthase: UROS (102044975).
Step 7: Uroporphyrinogen III <=> Coproporphyrinogen III. Uroporphyrinogen III <=> Coproporphyrinogen III + 4 CO2 (R03197, EC 4.1.1.37). Catalysed by uroporphyrinogen decarboxylase: UROD (102044804).
Step 8: Coproporphyrinogen III <=> Protoporphyrinogen IX. Coproporphyrinogen III + Oxygen <=> Protoporphyrinogen IX + 2 CO2 + 2 H2O (R03220, EC 1.3.3.3). Catalysed by coproporphyrinogen III oxidase: CPOX (102045457).
Step 9: Protoporphyrinogen IX <=> Protoporphyrin. Reaction R03222 or R09489 or R12605. No gene is listed for this step.
Step 10: Protoporphyrin <=> Heme. Protoporphyrin + Fe2+ <=> Heme + 2 H+ (R00310, EC 4.98.1.1). Catalysed by protoporphyrin/coproporphyrin ferrochelatase: FECH (102033024).

## Photorespiration (module M00532, partly present)
Step 1: D-Ribulose 1,5-bisphosphate <=> 2-Phosphoglycolate + 3-Phospho-D-glycerate. Reaction R03140. No gene is listed for this step.
Step 2: 2-Phosphoglycolate <=> Glycolate. 2-Phosphoglycolate + H2O <=> Glycolate + Orthophosphate (R01334, EC 3.1.3.18). Catalysed by phosphoglycolate phosphatase: PGP (102040905).
Step 3: Glycolate + Oxygen <=> Glyoxylate + Hydrogen peroxide (R00475, EC 1.1.3.15). Catalysed by (S)-2-hydroxy-acid oxidase: HAO2 (102037315), HAO1 (102037609).
Step 4: Hydrogen peroxide => Oxygen. 2 Hydrogen peroxide <=> Oxygen + 2 H2O (R00009, EC 1.11.1.6). Catalysed by catalase: CAT (102031847).
Step 5: From the product of step 3: Glyoxylate + L-Glutamate <=> 2-Oxoglutarate + Glycine. Glycine + 2-Oxoglutarate <=> Glyoxylate + L-Glutamate (R00372, EC 2.6.1.44). Catalysed by alanine-glyoxylate transaminase / (R)-3-amino-2-methylpropionate-pyruvate transaminase: AGXT2 (102033340); alanine-glyoxylate transaminase / serine-glyoxylate transaminase / serine-pyruvate transaminase: AGXT (102037730).
  Alternative to step 5: Glyoxylate <=> Glycine. L-Alanine + Glyoxylate <=> Pyruvate + Glycine (R00369, EC 2.6.1.44). Catalysed by alanine-glyoxylate transaminase / (R)-3-amino-2-methylpropionate-pyruvate transaminase: AGXT2; alanine-glyoxylate transaminase / serine-glyoxylate transaminase / serine-pyruvate transaminase: AGXT.
Step 6: Glycine <=> L-Serine. Reaction R00945 (SHMT2, SHMT1), as in step 1 of module M00141.
Step 7: L-Serine + Glyoxylate <=> Hydroxypyruvate + Glycine (R00588, EC 2.6.1.45). Catalysed by alanine-glyoxylate transaminase / serine-glyoxylate transaminase / serine-pyruvate transaminase: AGXT.
Step 8: Hydroxypyruvate <=> D-Glycerate. Reaction R01388 or R01392. No gene is listed for this step.
Step 9: D-Glycerate <=> 3-Phospho-D-glycerate. Reaction R01514. No gene is listed for this step.
Step 10: From the product of step 7: Glycine <=> Ammonia. Reaction R01221 (GLDC, DLD, AMT, GCSH), as in step 4 of module M00621.

## NAD biosynthesis, tryptophan => quinolinate => NAD (module M00912, partly present)
Step 1: L-Tryptophan <=> L-Formylkynurenine. Reaction R00678 (TDO2, IDO2), as in step 1 of module M00038.
Step 2: L-Formylkynurenine <=> L-Kynurenine. Reaction R01959 (AFMID), as in step 2 of module M00038.
Step 3: L-Kynurenine <=> 3-Hydroxy-L-kynurenine. Reaction R01960 (KMO), as in step 3 of module M00038.
Step 4: 3-Hydroxy-L-kynurenine <=> 3-Hydroxyanthranilate. Reaction R02668 (KYNU), as in step 4 of module M00038.
Step 5: 3-Hydroxyanthranilate <=> 2-Amino-3-carboxymuconate semialdehyde. Reaction R02665 (HAAO), as in step 5 of module M00038.
Step 6: 2-Amino-3-carboxymuconate semialdehyde <=> Quinolinate. Quinolinate + H2O <=> 2-Amino-3-carboxymuconate semialdehyde (R04293). Non-enzymatic.
Step 7: Quinolinate <=> Nicotinate D-ribonucleotide. Reaction R03348. No gene is listed for this step.
Step 8: Nicotinate D-ribonucleotide <=> Deamino-NAD+. ATP + Nicotinate D-ribonucleotide <=> Diphosphate + Deamino-NAD+ (R03005, EC 2.7.7.1, 2.7.7.18). Catalysed by nicotinamide mononucleotide adenylyltransferase: NMNAT1 (102031741), NMNAT3 (102032284), NMNAT2 (102044402).
Step 9: Deamino-NAD+ <=> NAD+. ATP + Deamino-NAD+ + L-Glutamine + H2O <=> AMP + Diphosphate + NAD+ + L-Glutamate (R00257, EC 6.3.5.1). Catalysed by NAD+ synthase (glutamine-hydrolysing): NADSYN1 (102043147).

## De novo pyrimidine biosynthesis, glutamine (+ PRPP) => UMP (module M00051, partly present)
Step 1: L-Glutamine <=> Carbamoyl phosphate. 2 ATP + L-Glutamine + HCO3- + H2O <=> 2 ADP + Orthophosphate + L-Glutamate + Carbamoyl phosphate (R00575, EC 6.3.5.5). Catalysed by carbamoyl-phosphate synthase / aspartate carbamoyltransferase / dihydroorotase: CAD (102044833).
Step 2: Carbamoyl phosphate <=> N-Carbamoyl-L-aspartate. Carbamoyl phosphate + L-Aspartate <=> Orthophosphate + N-Carbamoyl-L-aspartate (R01397, EC 2.1.3.2). Catalysed by carbamoyl-phosphate synthase / aspartate carbamoyltransferase / dihydroorotase: CAD.
Step 3: N-Carbamoyl-L-aspartate <=> (S)-Dihydroorotate. (S)-Dihydroorotate + H2O <=> N-Carbamoyl-L-aspartate (R01993, EC 3.5.2.3). Catalysed by carbamoyl-phosphate synthase / aspartate carbamoyltransferase / dihydroorotase: CAD.
Step 4: (S)-Dihydroorotate <=> Orotate. (S)-Dihydroorotate + Quinone <=> Orotate + Hydroquinone (R01868, EC 1.3.5.2). Catalysed by dihydroorotate dehydrogenase: DHODH (102042640).
Step 5: Orotate + 5-Phospho-alpha-D-ribose 1-diphosphate <=> Orotidine 5'-phosphate. Orotidine 5'-phosphate + Diphosphate <=> Orotate + 5-Phospho-alpha-D-ribose 1-diphosphate (R01870, EC 2.4.2.10). Catalysed by uridine monophosphate synthetase: UMPS (102045613).
Step 6: Orotidine 5'-phosphate <=> UMP. Orotidine 5'-phosphate <=> UMP + CO2 (R00965, EC 4.1.1.23). Catalysed by uridine monophosphate synthetase: UMPS.

## Malonate semialdehyde pathway, propanoyl-CoA => acetyl-CoA (module M00013, partly present)
Step 1: Propanoyl-CoA <=> Propenoyl-CoA. Electron-transferring flavoprotein + Propanoyl-CoA <=> Reduced electron-transferring flavoprotein + Propenoyl-CoA (R04432, EC 1.3.8.1). Catalysed by butyryl-CoA dehydrogenase: ACADS. Alternatively: Propanoyl-CoA + Oxygen <=> Propenoyl-CoA + Hydrogen peroxide (R12356, EC 1.3.3.6). Catalysed by acyl-CoA oxidase: ACOX3, ACOX1.
Step 2: Propenoyl-CoA <=> 3-Hydroxypropionyl-CoA. 3-Hydroxypropionyl-CoA <=> Propenoyl-CoA + H2O (R03045, EC 4.2.1.17). Catalysed by enoyl-CoA hydratase: ECHS1; enoyl-CoA hydratase / 3-hydroxyacyl-CoA dehydrogenase / 3,2-trans-enoyl-CoA isomerase: EHHADH; enoyl-CoA hydratase / long-chain 3-hydroxyacyl-CoA dehydrogenase: HADHA.
Step 3: 3-Hydroxypropionyl-CoA <=> 3-Hydroxypropanoate. 3-Hydroxypropanoate + CoA <=> 3-Hydroxypropionyl-CoA + H2O (R03158, EC 3.1.2.4). Catalysed by 3-hydroxyisobutyryl-CoA hydrolase: HIBCH (102036231).
Step 4: 3-Hydroxypropanoate <=> 3-Oxopropanoate. Reaction R01608. No gene is listed for this step.
Step 5: 3-Oxopropanoate <=> Acetyl-CoA. 3-Oxopropanoate + CoA + NAD+ <=> Acetyl-CoA + CO2 + NADH + H+ (R00705, EC 1.2.1.18, 1.2.1.27). Catalysed by malonate-semialdehyde dehydrogenase (acetylating) / methylmalonate-semialdehyde dehydrogenase: ALDH6A1 (102040082). Alternatively: 3-Oxopropanoate + CoA + NADP+ <=> Acetyl-CoA + CO2 + NADPH + H+ (R00706, EC 1.2.1.18). Catalysed by malonate-semialdehyde dehydrogenase (acetylating) / methylmalonate-semialdehyde dehydrogenase: ALDH6A1.

## C19-Steroid hormone biosynthesis (androgen backdoor pathway), pregnenolone => androsterone => dihydrotestosterone (module M00977, partly present)
Step 1: Pregnenolone <=> 17alpha-Hydroxypregnenolone. Reaction R03783 (102038147), as in step 1 of module M00110.
Step 2: 17alpha-Hydroxypregnenolone <=> 17alpha-Hydroxyprogesterone. 17alpha-Hydroxypregnenolone + NAD+ <=> 17alpha-Hydroxyprogesterone + NADH + H+ (R03327, EC 1.1.1.145, 5.3.3.1). Catalysed by 3beta-hydroxy-Delta5-steroid dehydrogenase / steroid Delta-isomerase: 102039409.
Step 3: 17alpha-Hydroxyprogesterone <=> 5alpha-Pregnan-17alpha-ol-3,20-dione. 5alpha-Pregnan-17alpha-ol-3,20-dione + NADP+ <=> 17alpha-Hydroxyprogesterone + NADPH + H+ (R13215, EC 1.3.1.22). Catalysed by 3-oxo-5-alpha-steroid 4-dehydrogenase 1: SRD5A1.
Step 4: 5alpha-Pregnan-17alpha-ol-3,20-dione <=> 5alpha-Pregnane-3alpha,17alpha-diol-20-one. Reaction R13216 or R13217. No gene is listed for this step.
Step 5: 5alpha-Pregnane-3alpha,17alpha-diol-20-one <=> Androsterone. 5alpha-Pregnane-3alpha,17alpha-diol-20-one + [Reduced NADPH---hemoprotein reductase] + Oxygen <=> Androsterone + Acetate + [Oxidized NADPH---hemoprotein reductase] + H2O (R13218, EC 1.14.14.32). Catalysed by steroid 17alpha-monooxygenase / 17alpha-hydroxyprogesterone deacetylase: 102038147.
Step 6: Androsterone <=> Androstan-3alpha,17beta-diol. Androstan-3alpha,17beta-diol + NAD+ <=> Androsterone + NADH + H+ (R13039, EC 1.1.1.-). Catalysed by hydroxysteroid 17beta dehydrogenase 11: 102036176, 102036346. Alternatively: Androsterone + NADPH + H+ <=> Androstan-3alpha,17beta-diol + NADP+ (R13219, EC 1.1.1.64). Catalysed by testosterone 17beta-dehydrogenase (NADP+): HSD17B3.
Step 7: Androstan-3alpha,17beta-diol <=> Dihydrotestosterone. Reaction R04330 or R08963. No gene is listed for this step.

## O-glycan biosynthesis, mucin type core (module M00056, partly present)
Step 1: [Protein]-L-serine + UDP-N-acetyl-D-galactosamine <=> Tn antigen. UDP-N-acetyl-D-galactosamine + [Protein]-L-serine <=> UDP + Tn antigen (R05907, EC 2.4.1.41). Catalysed by polypeptide N-acetylgalactosaminyltransferase: GALNT6 (102032192), GALNT17 (102033121), GALNT7 (102033702), GALNTL6 (102033872), GALNT4 (102034623), GALNT13 (102035309), GALNT12 (102037533), GALNT9 (102039980), GALNT3 (102041715), GALNT10 (102042010), GALNT5 (102042261), GALNT1 (102042341), GALNT14 (102042863), GALNT16 (102042940), GALNT11 (102043075), GALNT2 (102043357), GALNT18 (102043486), GALNT15 (102043794).
